A KEGG organism pathway
Organism: Streptomyces durmitorensis (Prokaryotes > Bacteria > Actinomycetota > Streptomyces) (part 7 of 10)
Genes are placed on KEGG's reference pathway by orthology. The organism may not use every step.

## Further reactions
  Butanoyl-CoA <=> Crotonoyl-CoA. Butanoyl-CoA + NADP+ <=> Crotonoyl-CoA + NADPH + H+ (R09738, EC 1.3.1.86). Catalysed by crotonyl-CoA reductase: ccrA (M4V62_00785), ccrA (M4V62_09165), ccrA (M4V62_38690).
  Crotonoyl-CoA <=> Butanoyl-CoA. Butanoyl-CoA + NAD+ <=> Crotonoyl-CoA + NADH + H+ (R01171, EC 1.3.1.44). Catalysed by enoyl-[acyl-carrier protein] reductase / trans-2-enoyl-CoA reductase (NAD+): fabV.
  3-Oxopropanoate <=> beta-Alanine. beta-Alanine + 2-Oxoglutarate <=> 3-Oxopropanoate + L-Glutamate (R00908, EC 2.6.1.19, 2.6.1.55). Catalysed by 4-aminobutyrate aminotransferase: M4V62_09405, M4V62_41905; 4-aminobutyrate aminotransferase / (S)-3-amino-2-methylpropionate transaminase / 5-aminovalerate transaminase: gabT; taurine---2-oxoglutarate transaminase: M4V62_20665.
  Propanoyl-CoA <=> Propanoyl phosphate. Propanoyl-CoA + Orthophosphate <=> Propanoyl phosphate + CoA (R00921, EC 2.3.1.8). Catalysed by phosphate acetyltransferase: pta.
  Methylmalonate <=> (R)-Methylmalonyl-CoA. Methylmalonate + CoA + ATP <=> (R)-Methylmalonyl-CoA + AMP + Diphosphate (R03383, EC 6.2.1.-). Catalysed by malonyl-CoA/methylmalonyl-CoA synthetase: M4V62_07175.
  Propanoyl-CoA <=> 2-Methylacetoacetyl-CoA. Propanoyl-CoA + Acetyl-CoA <=> CoA + 2-Methylacetoacetyl-CoA (R00927, EC 2.3.1.16). Catalysed by acetyl-CoA acyltransferase: M4V62_11410, M4V62_29350.
  Propanoyl-CoA <=> Enzyme N6-(S-propyldihydrolipoyl)lysine. Propanoyl-CoA + Enzyme N6-(dihydrolipoyl)lysine <=> CoA + Enzyme N6-(S-propyldihydrolipoyl)lysine (R10998, EC 2.3.1.168). Catalysed by 2-oxoisovalerate dehydrogenase E2 component (dihydrolipoyl transacylase): M4V62_21205, M4V62_21270.
  2,5-Dichloro-4-oxohex-2-enedioate <=> 2,5-Dichloro-carboxymethylenebut-2-en-4-olide. 2,5-Dichloro-carboxymethylenebut-2-en-4-olide + H2O <=> 2,5-Dichloro-4-oxohex-2-enedioate (R06835, EC 3.1.1.45). Catalysed by carboxymethylenebutenolidase: M4V62_01760.
  Fumarate <=> L-Aspartate. L-Aspartate <=> Fumarate + Ammonia (R00490, EC 4.3.1.1). Catalysed by aspartate ammonia-lyase: aspA (M4V62_29490).
  L-Glutamate <=> L-Glutamine. L-Glutamine + H2O <=> L-Glutamate + Ammonia (R00256, EC 3.5.1.2, 6.3.5.5). Catalysed by glutaminase: M4V62_29485, glsA (M4V62_41870); carbamoyl-phosphate synthase large subunit: carB; carbamoyl-phosphate synthase small subunit: carA; phosphoribosylformylglycinamidine synthase subunit PurQ / glutaminase: purQ.
  L-Glutamate <=> D-Glutamate (R00260, EC 5.1.1.3). Catalysed by glutamate racemase: M4V62_37065.
  2-Oxoglutarate <=> L-Glutamate. 2 L-Glutamate + NADP+ <=> L-Glutamine + 2-Oxoglutarate + NADPH + H+ (R00114, EC 1.4.1.13). Catalysed by glutamate synthase (NADPH) large chain: gltB; glutamate synthase (NADPH) small chain: M4V62_31005, M4V62_31480.
  L-Glutamate <=> (S)-1-Pyrroline-5-carboxylate. (S)-1-Pyrroline-5-carboxylate + NAD+ + 2 H2O <=> L-Glutamate + NADH + H+ (R00707, EC 1.2.1.88). Catalysed by 1-pyrroline-5-carboxylate dehydrogenase: pruA.
  2-Oxoglutarate <=> L-Glutamate. L-Glutamate + NAD+ + H2O <=> 2-Oxoglutarate + Ammonia + NADH + H+ (R00243, EC 1.4.1.2, 1.4.1.3). Catalysed by glutamate dehydrogenase (NAD(P)+): M4V62_07550; glutamate dehydrogenase: M4V62_25690.
  Glycine + 2-Oxoglutarate <=> Glyoxylate + L-Glutamate. Glycine + H2O + Oxygen <=> Glyoxylate + Ammonia + Hydrogen peroxide (R00366, EC 1.4.3.3). Catalysed by D-amino-acid oxidase: M4V62_07745.
  Glyoxylate <=> 2-Hydroxy-3-oxopropanoate. 2 Glyoxylate <=> 2-Hydroxy-3-oxopropanoate + CO2 (R00013, EC 4.1.1.47). Catalysed by tartronate-semialdehyde synthase: gcl (M4V62_10260).
  (4R)-4-Hydroxy-2-oxoglutarate <=> L-erythro-4-Hydroxyglutamate. L-erythro-4-Hydroxyglutamate + 2-Oxoglutarate <=> (4R)-4-Hydroxy-2-oxoglutarate + L-Glutamate (R05052, EC 2.6.1.1). Catalysed by aspartate aminotransferase: M4V62_18440.
  L-erythro-4-Hydroxyglutamate <=> L-1-Pyrroline-3-hydroxy-5-carboxylate. L-1-Pyrroline-3-hydroxy-5-carboxylate + NAD+ + 2 H2O <=> L-erythro-4-Hydroxyglutamate + NADH + H+ (R04444, EC 1.2.1.88). Catalysed by 1-pyrroline-5-carboxylate dehydrogenase: pruA.
  L-erythro-4-Hydroxyglutamate <=> L-1-Pyrroline-3-hydroxy-5-carboxylate. L-1-Pyrroline-3-hydroxy-5-carboxylate + NADP+ + 2 H2O <=> L-erythro-4-Hydroxyglutamate + NADPH + H+ (R04445, EC 1.2.1.88). Catalysed by 1-pyrroline-5-carboxylate dehydrogenase: pruA.
  L-erythro-4-Hydroxyglutamate <=> L-4-Hydroxyglutamate semialdehyde. L-erythro-4-Hydroxyglutamate + NADH + H+ <=> L-4-Hydroxyglutamate semialdehyde + NAD+ + H2O (R05051, EC 1.2.1.88). Catalysed by 1-pyrroline-5-carboxylate dehydrogenase: pruA.
  Glyoxylate <=> Glycolate. Glycolate + Acceptor <=> Glyoxylate + Reduced acceptor (R00476, EC 1.1.99.14). Catalysed by glycolate dehydrogenase FAD-linked subunit: M4V62_01835, M4V62_26215, M4V62_39965.
  L-Serine + Glyoxylate <=> Glycine + Hydroxypyruvate. L-Serine + Pyruvate <=> Hydroxypyruvate + L-Alanine (R00585, EC 2.6.1.51). Catalysed by alanine-glyoxylate transaminase / serine-glyoxylate transaminase / serine-pyruvate transaminase: M4V62_41365.
  Hydroxypyruvate <=> 2-Hydroxy-3-oxopropanoate (R01394, EC 5.3.1.22). Catalysed by hydroxypyruvate isomerase: M4V62_10240.
  Glycine <=> L-2-Amino-3-oxobutanoic acid. Acetyl-CoA + Glycine <=> CoA + L-2-Amino-3-oxobutanoic acid (R00371, EC 2.3.1.29). Catalysed by glycine C-acetyltransferase: M4V62_07470.
  Glycine <=> L-Threonine. L-Threonine <=> Glycine + Acetaldehyde (R00751, EC 4.1.2.48). Catalysed by threonine aldolase: M4V62_36720.
  L-Threonine <=> L-2-Amino-3-oxobutanoic acid. L-Threonine + NAD+ <=> L-2-Amino-3-oxobutanoic acid + NADH + H+ (R01465, EC 1.1.1.103). Catalysed by threonine 3-dehydrogenase: tdh (M4V62_07475).
  Ammonia <=> Carbamoyl phosphate. ATP + Ammonia + HCO3- <=> ADP + Carbamoyl phosphate + H2O (R00150, EC 2.7.2.2). Catalysed by carbamate kinase: M4V62_37190.
  Carbamoyl phosphate + Oxamate <=> Oxalureate. Carbamoyl phosphate + Oxamate <=> Orthophosphate + Oxalureate (R02937, EC 2.1.3.5). Catalysed by oxamate carbamoyltransferase subunit AllF: fdrA (M4V62_37205).
  (S)-Lactate <=> Acetate. (S)-Lactate + Oxygen <=> Acetate + CO2 + H2O (R00319, EC 1.13.12.4). Catalysed by lactate 2-monooxygenase: M4V62_03590.
  Acetate <=> Acetyl-CoA. ATP + Acetate + CoA <=> ADP + Acetyl-CoA + Orthophosphate (R00229, EC 6.2.1.13). Catalysed by acetate---CoA ligase (ADP-forming): M4V62_24125.
  Acetate <=> Acetyl adenylate. ATP + Acetate <=> Diphosphate + Acetyl adenylate (R00316, EC 6.2.1.1). Catalysed by acetyl-CoA synthetase: M4V62_06640, M4V62_10300, acs.
  Acetyl adenylate <=> Acetyl-CoA. Acetyl adenylate + CoA <=> AMP + Acetyl-CoA (R00236, EC 6.2.1.1). Catalysed by acetyl-CoA synthetase: M4V62_06640, M4V62_10300, acs.
  Acetaldehyde <=> Acetate. Acetaldehyde + NAD+ + H2O <=> Acetate + NADH + H+ (R00710, EC 1.2.1.3). Catalysed by aldehyde dehydrogenase (NAD+): M4V62_17155, M4V62_20090, M4V62_29245, M4V62_33220, M4V62_36135, M4V62_40005.
  Acetaldehyde <=> Acetate. Acetaldehyde + NADP+ + H2O <=> Acetate + NADPH + H+ (R00711, EC 1.2.1.-). Catalysed by aldehyde dehydrogenase: M4V62_40215.
  Acetyl phosphate <=> Acetate. Acetyl phosphate + H2O <=> Acetate + Orthophosphate (R00317, EC 3.6.1.7). Catalysed by acylphosphatase: M4V62_13500.
  Pyruvate <=> Acetyl-CoA. Acetyl-CoA + Formate <=> CoA + Pyruvate (R00212, EC 2.3.1.54). Catalysed by formate C-acetyltransferase: pflB (M4V62_24550).
  Pyruvate <=> (R)-Lactate. (R)-Lactate + Acceptor <=> Pyruvate + Reduced acceptor (R00297, EC 1.1.99.6). Catalysed by D-lactate dehydrogenase: M4V62_40445.
  Pyruvate <=> (R)-Lactate. (R)-Lactate + NAD+ <=> Pyruvate + NADH + H+ (R00704, EC 1.1.1.28). Catalysed by D-lactate dehydrogenase: M4V62_30490.
  Pyruvate <=> L-Cysteine. L-Cysteine + H2O <=> Hydrogen sulfide + Pyruvate + Ammonia (R00782, EC 4.4.1.1, 4.4.1.13). Catalysed by cystathionine gamma-lyase: M4V62_21830; cysteine-S-conjugate beta-lyase: M4V62_01040, M4V62_36060.
  L-Cystine <=> Thiocysteine. L-Cystine + H2O <=> Pyruvate + Ammonia + Thiocysteine (R02408, EC 4.4.1.1, 4.4.1.13). Catalysed by cystathionine gamma-lyase: M4V62_21830; cysteine-S-conjugate beta-lyase: M4V62_01040, M4V62_36060.
  L-Cysteate <=> 3-Sulfopyruvate. L-Cysteate + 2-Oxoglutarate <=> 3-Sulfopyruvate + L-Glutamate (R02433, EC 2.6.1.1). Catalysed by aspartate aminotransferase: M4V62_18440.
  D-Alanine <=> D-Alanyl-D-alanine. ATP + 2 D-Alanine <=> ADP + Orthophosphate + D-Alanyl-D-alanine (R01150, EC 6.3.2.4). Catalysed by D-alanine-D-alanine ligase: M4V62_13580.
  D-Alanine <=> O-D-Alanyl-poly(ribitol phosphate). ATP + D-Alanine + Poly(ribitol phosphate) <=> AMP + Diphosphate + O-D-Alanyl-poly(ribitol phosphate) (R02718, EC 6.1.1.13). Catalysed by D-alanine--poly(phosphoribitol) ligase subunit 1: M4V62_00775.
  Pyruvate <=> Mercaptopyruvate. Mercaptopyruvate + Thioredoxin <=> Hydrogen sulfide + Pyruvate + Thioredoxin disulfide (R03105, EC 2.8.1.2). Catalysed by thiosulfate/3-mercaptopyruvate sulfurtransferase: M4V62_12175, M4V62_22990.
  L-Cysteine <=> D-Cysteine (R00903, EC 5.1.1.10). Catalysed by amino-acid racemase: M4V62_25270.
  Pyruvate <=> Acetate. Pyruvate + Ubiquinone + H2O <=> Acetate + Ubiquinol + CO2 (R03145, EC 1.2.5.1). Catalysed by pyruvate dehydrogenase (quinone): M4V62_10570.
  3-Sulfinylpyruvate <=> 3-Sulfino-L-alanine. 3-Sulfino-L-alanine + 2-Oxoglutarate <=> 3-Sulfinylpyruvate + L-Glutamate (R02619, EC 2.6.1.1). Catalysed by aspartate aminotransferase: M4V62_18440.
  3-Sulfino-L-alanine <=> Sulfur dioxide. 3-Sulfino-L-alanine <=> L-Alanine + Sulfur dioxide (R00863, EC 4.1.1.12). Catalysed by aspartate 4-decarboxylase: M4V62_26875.
  L-Cysteine + [Enzyme]-cysteine <=> [Enzyme]-S-sulfanylcysteine. [Enzyme]-cysteine + L-Cysteine <=> [Enzyme]-S-sulfanylcysteine + L-Alanine (R07460, EC 2.8.1.7). Catalysed by cysteine desulfurase: M4V62_14070, M4V62_30295.
  3-Sulfino-L-alanine <=> Hypotaurine. 3-Sulfino-L-alanine <=> Hypotaurine + CO2 (R02466, EC 4.1.1.15). Catalysed by glutamate decarboxylase: M4V62_20065.
  Taurine <=> L-Cysteate. L-Cysteate <=> Taurine + CO2 (R01682, EC 4.1.1.15). Catalysed by glutamate decarboxylase: M4V62_20065.
  Taurine <=> Sulfoacetaldehyde. Taurine + 2-Oxoglutarate <=> Sulfoacetaldehyde + L-Glutamate (R01684, EC 2.6.1.55). Catalysed by taurine---2-oxoglutarate transaminase: M4V62_20665.
  Mercaptopyruvate <=> L-Cysteine. L-Cysteine + 2-Oxoglutarate <=> Mercaptopyruvate + Glutamate (R00896, EC 2.6.1.1). Catalysed by aspartate aminotransferase: M4V62_18440.
  Phosphoenolpyruvate <=> Pyruvate. Nucleoside triphosphate + Pyruvate <=> NDP + Phosphoenolpyruvate (R02320, EC 2.7.1.40). Catalysed by pyruvate kinase: pyk.
  Phosphoenolpyruvate <=> Enolpyruvoyl-2-diphospho-5'-guanosine. Phosphoenolpyruvate + GTP <=> Enolpyruvoyl-2-diphospho-5'-guanosine + Diphosphate (R12646, EC 2.7.7.105). Catalysed by 2-phospho-L-lactate/phosphoenolpyruvate guanylyltransferase: cofC.
  Enolpyruvoyl-2-diphospho-5'-guanosine <=> Dehydro coenzyme F420-0. Enolpyruvoyl-2-diphospho-5'-guanosine + 7,8-Didemethyl-8-hydroxy-5-deazariboflavin <=> GMP + Dehydro coenzyme F420-0 (R12648, EC 2.7.8.28). Catalysed by LPPG:FO 2-phospho-L-lactate transferase: cofD.
  Dehydro coenzyme F420-0 <=> Coenzyme F420-0. Coenzyme F420-0 + FMN <=> Dehydro coenzyme F420-0 + Reduced FMN (R12720, EC 1.3.8.17). Catalysed by dehydro coenzyme F420 reductase / coenzyme F420-0:L-glutamate ligase / coenzyme F420-1:gamma-L-glutamate ligase: M4V62_25480.
  Oxaloacetate <=> L-Aspartate. L-Aspartate + H2O + Oxygen <=> Oxaloacetate + Ammonia + Hydrogen peroxide (R00357, EC 1.4.3.16). Catalysed by L-aspartate oxidase: M4V62_19890.
  2-Oxoglutarate <=> Succinyl-CoA. 2-Oxoglutarate + CoA + NAD+ <=> Succinyl-CoA + CO2 + NADH + H+ (R08549, EC 1.2.1.105). Catalysed by dihydrolipoyl dehydrogenase: lpdA; multifunctional 2-oxoglutarate metabolism enzyme: M4V62_15175.
  D-Glutamate <=> D-Glutamine. D-Glutamine + H2O <=> D-Glutamate + Ammonia (R01579, EC 3.5.1.2). Catalysed by glutaminase: M4V62_29485, glsA; phosphoribosylformylglycinamidine synthase subunit PurQ / glutaminase: purQ.
  L-Glutamine <=> D-Glutamine (R00579, EC 5.1.1.10). Catalysed by amino-acid racemase: M4V62_25270.
  (3S)-Citramalyl-CoA <=> (S)-2-Methylmalate. Succinyl-CoA + (S)-2-Methylmalate <=> Succinate + (3S)-Citramalyl-CoA (R03154, EC 2.8.3.22). Catalysed by itaconate CoA-transferase: M4V62_35655.
  trans,trans-Farnesyl diphosphate <=> (1E,4S,5E,7R)-Germacra-1(10),5-dien-11-ol. trans,trans-Farnesyl diphosphate + H2O <=> (1E,4S,5E,7R)-Germacra-1(10),5-dien-11-ol + Diphosphate (R07647, EC 4.2.3.22). Catalysed by germacradienol/geosmin synthase: M4V62_08365.
  5'-Methylthioadenosine <=> 5'-S-Methyl-5'-thioinosine. 5'-Methylthioadenosine + H2O <=> 5'-S-Methyl-5'-thioinosine + Ammonia (R09660, EC 3.5.4.31). Catalysed by 5-methylthioadenosine/S-adenosylhomocysteine deaminase: M4V62_31425, M4V62_33645.
  2-Methylpropanoyl-CoA <=> 2-Methylprop-2-enoyl-CoA. 2-Methylpropanoyl-CoA + Acceptor <=> 2-Methylprop-2-enoyl-CoA + Reduced acceptor (R02661, EC 1.3.8.5, 1.3.8.7). Catalysed by acyl-CoA dehydrogenase: M4V62_06700, M4V62_11625, M4V62_33350, M4V62_40600; short-chain 2-methylacyl-CoA dehydrogenase: M4V62_26990.
  2-Methylprop-2-enoyl-CoA <=> (S)-3-Hydroxyisobutyryl-CoA. 2-Methylprop-2-enoyl-CoA + H2O <=> (S)-3-Hydroxyisobutyryl-CoA (R04224, EC 4.2.1.17). Catalysed by enoyl-CoA hydratase: M4V62_05190, M4V62_14290; 3-hydroxyacyl-CoA dehydrogenase / enoyl-CoA hydratase / 3-hydroxybutyryl-CoA epimerase: M4V62_07810.
  (S)-3-Hydroxyisobutyrate <=> (S)-Methylmalonate semialdehyde. (S)-3-Hydroxyisobutyrate + NAD+ <=> (S)-Methylmalonate semialdehyde + NADH + H+ (R05066, EC 1.1.1.31). Catalysed by 3-hydroxyisobutyrate dehydrogenase: mmsB (M4V62_05195).
  (S)-Methylmalonate semialdehyde <=> Propanoyl-CoA. (S)-Methylmalonate semialdehyde + CoA + NAD+ <=> Propanoyl-CoA + CO2 + NADH + H+ (R00935, EC 1.2.1.27). Catalysed by malonate-semialdehyde dehydrogenase (acetylating) / methylmalonate-semialdehyde dehydrogenase: M4V62_05210, mmsA.
  (S)-Methylmalonate semialdehyde <=> Methylmalonate. (S)-Methylmalonate semialdehyde + NAD+ + H2O <=> Methylmalonate + NADH + H+ (R03869, EC 1.2.1.3). Catalysed by aldehyde dehydrogenase (NAD+): M4V62_17155, M4V62_20090, M4V62_29245, M4V62_33220, M4V62_36135, M4V62_40005.
  (S)-Methylmalonate semialdehyde <=> L-3-Aminoisobutanoate. L-3-Aminoisobutanoate + 2-Oxoglutarate <=> (S)-Methylmalonate semialdehyde + L-Glutamate (R04188, EC 2.6.1.22). Catalysed by 4-aminobutyrate aminotransferase / (S)-3-amino-2-methylpropionate transaminase / 5-aminovalerate transaminase: gabT.
  2-Methylpropanoyl-CoA <=> [Dihydrolipoyllysine-residue (2-methylpropanoyl)transferase] S-(2-methylpropanoyl)dihydrolipoyllysine. 2-Methylpropanoyl-CoA + Enzyme N6-(dihydrolipoyl)lysine <=> CoA + [Dihydrolipoyllysine-residue (2-methylpropanoyl)transferase] S-(2-methylpropanoyl)dihydrolipoyllysine (R02662, EC 2.3.1.168). Catalysed by 2-oxoisovalerate dehydrogenase E2 component (dihydrolipoyl transacylase): M4V62_21205, M4V62_21270.
  Phenylpyruvate <=> 2-Hydroxyphenylacetate. Phenylpyruvate + Oxygen <=> 2-Hydroxyphenylacetate + CO2 (R01372, EC 1.13.11.27). Catalysed by 4-hydroxyphenylpyruvate dioxygenase: hppD.
  2-Phenylacetamide <=> Phenylacetic acid. 2-Phenylacetamide + H2O <=> Phenylacetic acid + Ammonia (R02540, EC 3.5.1.4). Catalysed by amidase: M4V62_00990, M4V62_02260, M4V62_04910, M4V62_05395.
  Maleylpyruvate <=> 3-Fumarylpyruvate (R03868, EC 5.2.1.4). Catalysed by maleylpyruvate isomerase: M4V62_31605.
  L-Phenylalanine <=> 2-Phenylacetamide. L-Phenylalanine + Oxygen <=> 2-Phenylacetamide + CO2 (R00698, EC 1.11.1.21). Catalysed by catalase-peroxidase: katG (M4V62_40610).
  L-Tyrosine + 3,4-Dihydroxy-L-phenylalanine <=> Dopaquinone. 3,4-Dihydroxy-L-phenylalanine + L-Tyrosine + Oxygen <=> Dopaquinone + 3,4-Dihydroxy-L-phenylalanine + H2O (R02078, EC 1.14.18.1). Catalysed by tyrosinase: M4V62_16430.
  3-(4-Hydroxyphenyl)pyruvate <=> (S)-4-Hydroxymandelate. 3-(4-Hydroxyphenyl)pyruvate + Oxygen <=> (S)-4-Hydroxymandelate + CO2 (R06632, EC 1.13.11.46). Catalysed by 4-hydroxymandelate synthase: hppD (M4V62_39095).
  (S)-4-Hydroxymandelate <=> 4-Hydroxyphenylglyoxylate. (S)-4-Hydroxymandelate + Oxygen <=> 4-Hydroxyphenylglyoxylate + Hydrogen peroxide (R06633, EC 1.1.3.46). Catalysed by 4-hydroxymandelate oxidase: M4V62_39090.
  4-Hydroxyphenylglyoxylate <=> L-4-Hydroxyphenylglycine. 4-Hydroxyphenylglyoxylate + L-Tyrosine <=> L-4-Hydroxyphenylglycine + 3-(4-Hydroxyphenyl)pyruvate (R06626, EC 2.6.1.103). Catalysed by (S)-3,5-dihydroxyphenylglycine transaminase: M4V62_39100.
  Mandelonitrile <=> Prunasin. Prunasin + H2O <=> Mandelonitrile + D-Glucose (R02558, EC 3.2.1.21). Catalysed by beta-glucosidase: M4V62_06195, M4V62_08300, M4V62_09540, M4V62_28860, M4V62_37470, M4V62_37535, M4V62_41420; beta-glucosidase: M4V62_00360, M4V62_09515, M4V62_16195, M4V62_26890, M4V62_28125, M4V62_38790.
  Prunasin <=> Amygdalin. Prunasin + D-Glucose <=> Amygdalin + H2O (R02985, EC 3.2.1.21). Catalysed by beta-glucosidase: M4V62_06195, M4V62_08300, M4V62_09540, M4V62_28860, M4V62_37470, M4V62_37535, M4V62_41420; beta-glucosidase: M4V62_00360, M4V62_09515, M4V62_16195, M4V62_26890, M4V62_28125, M4V62_38790.
  Isoquercitrin <=> Rutin. Rutin + H2O <=> Isoquercitrin + beta-L-Rhamnose (R13063, EC 3.2.1.40). Catalysed by alpha-L-rhamnosidase: M4V62_38860, M4V62_39355.
  Quercetin <=> Isoquercitrin. Isoquercitrin + H2O <=> Quercetin + beta-D-Glucose (R13065, EC 3.2.1.21). Catalysed by beta-glucosidase: M4V62_06195, M4V62_08300, M4V62_09540, M4V62_28860, M4V62_37470, M4V62_37535, M4V62_41420; beta-glucosidase: M4V62_00360, M4V62_09515, M4V62_16195, M4V62_26890, M4V62_28125, M4V62_38790.
  4-Coumaryl alcohol <=> p-Hydroxyphenyl lignin (R04007, EC 1.11.1.21). Catalysed by catalase-peroxidase: katG.
  Coniferyl alcohol <=> Guaiacyl lignin (R02596, EC 1.11.1.21). Catalysed by catalase-peroxidase: katG.
  Sinapyl alcohol <=> Syringyl lignin (R03919, EC 1.11.1.21). Catalysed by catalase-peroxidase: katG.
  Itaconate <=> Itaconyl-CoA. ATP + Itaconate + CoA <=> ADP + Orthophosphate + Itaconyl-CoA (R02404, EC 6.2.1.5). Catalysed by succinyl-CoA synthetase alpha subunit: sucD; succinyl-CoA synthetase beta subunit: sucC.
  Itaconate <=> Itaconyl-CoA. Succinyl-CoA + Itaconate <=> Succinate + Itaconyl-CoA (R02407, EC 2.8.3.-). Catalysed by itaconate CoA-transferase: M4V62_35655.
  2-Deoxy-5-keto-D-gluconic acid 6-phosphate <=> 2-Deoxy-5-keto-D-gluconic acid. 2-Deoxy-5-keto-D-gluconic acid + ATP <=> 2-Deoxy-5-keto-D-gluconic acid 6-phosphate + ADP (R05661, EC 2.7.1.92). Catalysed by 5-dehydro-2-deoxygluconokinase: iolC (M4V62_27170).
  D-Fructose 6-phosphate <=> D-Fructose 1,6-bisphosphate. Diphosphate + D-Fructose 6-phosphate <=> Orthophosphate + D-Fructose 1,6-bisphosphate (R00764, EC 2.7.1.90). Catalysed by ATP-dependent phosphofructokinase / diphosphate-dependent phosphofructokinase: M4V62_04750, M4V62_14545, M4V62_30485.
  D-Ribulose 5-phosphate <=> D-Ribulose. ATP + D-Ribulose <=> ADP + D-Ribulose 5-phosphate (R01526, EC 2.7.1.47). Catalysed by D-ribulokinase: M4V62_37945.
  GTP <=> Guanosine 3'-diphosphate 5'-triphosphate. ATP + GTP <=> AMP + Guanosine 3'-diphosphate 5'-triphosphate (R00429, EC 2.7.6.5). Catalysed by GTP diphosphokinase / guanosine-3',5'-bis(diphosphate) 3'-diphosphatase: M4V62_12465, M4V62_34535.
  Guanosine 3'-diphosphate 5'-triphosphate <=> Guanosine 3',5'-bis(diphosphate). Guanosine 3'-diphosphate 5'-triphosphate + H2O <=> Guanosine 3',5'-bis(diphosphate) + Orthophosphate (R03409, EC 3.6.1.11, 3.6.1.40). Catalysed by exopolyphosphatase / guanosine-5'-triphosphate,3'-diphosphate pyrophosphatase: M4V62_19720, M4V62_25085.
  Guanosine 3',5'-bis(diphosphate) <=> GDP. Guanosine 3',5'-bis(diphosphate) + H2O <=> GDP + Diphosphate (R00336, EC 3.1.7.2). Catalysed by GTP diphosphokinase / guanosine-3',5'-bis(diphosphate) 3'-diphosphatase: M4V62_12465, M4V62_34535.
  GDP <=> GTP. GTP + Pyruvate <=> GDP + Phosphoenolpyruvate (R00430, EC 2.7.1.40). Catalysed by pyruvate kinase: pyk.
  GTP <=> 3',5'-Cyclic GMP. GTP <=> 3',5'-Cyclic GMP + Diphosphate (R00434, EC 4.6.1.1). Catalysed by adenylate cyclase: M4V62_17075.
  Guanine <=> GMP. GMP + Diphosphate <=> Guanine + 5-Phospho-alpha-D-ribose 1-diphosphate (R01229, EC 2.4.2.8). Catalysed by hypoxanthine phosphoribosyltransferase: hpt (M4V62_20020).
  Xanthine <=> Xanthosine 5'-phosphate. Xanthosine 5'-phosphate + Diphosphate <=> Xanthine + 5-Phospho-alpha-D-ribose 1-diphosphate (R02142, EC 2.4.2.8). Catalysed by hypoxanthine phosphoribosyltransferase: hpt.
  Xanthosine 5'-phosphate <=> Xanthosine. Xanthosine 5'-phosphate + H2O <=> Xanthosine + Orthophosphate (R02719, EC 3.1.3.5). Catalysed by 5'-nucleotidase: M4V62_22930; 5'-nucleotidase: M4V62_26600.
  Xanthosine <=> Xanthine. Xanthosine + Orthophosphate <=> Xanthine + alpha-D-Ribose 1-phosphate (R02297, EC 2.4.2.1). Catalysed by purine-nucleoside phosphorylase: M4V62_17130.
  dGTP <=> dGMP. dGTP + H2O <=> dGMP + Diphosphate (R01855, EC 3.6.1.-). Catalysed by XTP/dITP diphosphohydrolase: rdgB (M4V62_26350).
  dGTP <=> Deoxyguanosine. dGTP + H2O <=> Deoxyguanosine + Triphosphate (R01856, EC 3.1.5.1). Catalysed by dGTPase: M4V62_28550.
  Deoxyguanosine <=> dGMP. dGMP + H2O <=> Deoxyguanosine + Orthophosphate (R01968, EC 3.1.3.5). Catalysed by 5'-nucleotidase: M4V62_22930; 5'-nucleotidase: M4V62_26600.
  Deoxyguanosine <=> Guanine. Deoxyguanosine + Orthophosphate <=> Guanine + 2-Deoxy-D-ribose 1-phosphate (R01969, EC 2.4.2.1). Catalysed by purine-nucleoside phosphorylase: M4V62_17130.
  Tetrahydrofolate <=> 10-Formyltetrahydrofolate. 10-Formyltetrahydrofolate + H2O <=> Formate + Tetrahydrofolate (R00944, EC 3.5.1.10). Catalysed by formyltetrahydrofolate deformylase: purU (M4V62_24025).
  Folinic acid <=> 5,10-Methenyltetrahydrofolate. ATP + Folinic acid + H+ <=> ADP + Orthophosphate + 5,10-Methenyltetrahydrofolate (R02301, EC 6.3.3.2). Catalysed by 5-formyltetrahydrofolate cyclo-ligase: M4V62_24600.
  Tetrahydrofolate <=> 10-Formyltetrahydrofolate. L-Methionyl-tRNA + 10-Formyltetrahydrofolate <=> Tetrahydrofolate + N-Formylmethionyl-tRNA (R03940, EC 2.1.2.9). Catalysed by methionyl-tRNA formyltransferase: fmt (M4V62_34730).
  Tetrahydrofolate <=> 5,10-Methenyltetrahydrofolate. 5'-Phosphoribosylglycinamide + 5,10-Methenyltetrahydrofolate + H2O <=> 5'-Phosphoribosyl-N-formylglycinamide + Tetrahydrofolate (R04326, EC 2.1.2.2). Catalysed by phosphoribosylglycinamide formyltransferase 1: purN.
  L-Methionine <=> Methanethiol. O-Acetyl-L-homoserine + Methanethiol <=> L-Methionine + Acetate (R00651, EC 2.5.1.49). Catalysed by O-acetylhomoserine (thiol)-lyase: M4V62_06745.
  Thiosulfate <=> Sulfite. Thiosulfate + Cyanide ion <=> Sulfite + Thiocyanate (R01931, EC 2.8.1.1). Catalysed by thiosulfate/3-mercaptopyruvate sulfurtransferase: M4V62_12175, M4V62_22990.
  Adenylyl sulfate <=> P1,P4-Bis(5'-adenosyl)tetraphosphate. Adenylyl sulfate + ATP <=> Sulfate + P1,P4-Bis(5'-adenosyl)tetraphosphate (R01618, EC 2.7.7.53). Catalysed by ATP adenylyltransferase: M4V62_34450.
  AMP <=> Adenosine. ATP + Adenosine <=> ADP + AMP (R00185, EC 2.7.1.20). Catalysed by adenosine kinase: M4V62_10120, M4V62_30290.
  Adenosine <=> Adenine. Adenosine + Orthophosphate <=> Adenine + alpha-D-Ribose 1-phosphate (R01561, EC 2.4.2.1). Catalysed by purine-nucleoside phosphorylase: M4V62_17130; purine-nucleoside/S-methyl-5'-thioadenosine phosphorylase / adenosine deaminase: pgeF.
  AMP <=> Adenine. AMP + Diphosphate <=> Adenine + 5-Phospho-alpha-D-ribose 1-diphosphate (R00190, EC 2.4.2.7). Catalysed by adenine phosphoribosyltransferase: M4V62_34530.
  P1,P4-Bis(5'-adenosyl)tetraphosphate <=> ADP. ADP + ATP <=> Orthophosphate + P1,P4-Bis(5'-adenosyl)tetraphosphate (R00126, EC 2.7.7.53). Catalysed by ATP adenylyltransferase: M4V62_34450.
  ATP <=> 3',5'-Cyclic AMP. ATP <=> 3',5'-Cyclic AMP + Diphosphate (R00089, EC 4.6.1.1). Catalysed by adenylate cyclase: M4V62_17075.
  3',5'-Cyclic AMP <=> AMP. 3',5'-Cyclic AMP + H2O <=> AMP (R00191, EC 3.1.4.53). Catalysed by 3',5'-cyclic-AMP phosphodiesterase: M4V62_25170, M4V62_41450.
  dATP <=> dADP. dATP + Pyruvate <=> dADP + Phosphoenolpyruvate (R01138, EC 2.7.1.40). Catalysed by pyruvate kinase: pyk.
  dADP <=> dAMP. ATP + dAMP <=> ADP + dADP (R01547, EC 2.7.4.3). Catalysed by adenylate kinase: M4V62_18240.
  dAMP <=> Deoxyadenosine. dAMP + H2O <=> Deoxyadenosine + Orthophosphate (R02088, EC 3.1.3.5). Catalysed by 5'-nucleotidase: M4V62_22930; 5'-nucleotidase: M4V62_26600.
  Deoxyadenosine <=> Deoxyinosine. Deoxyadenosine + H2O <=> Deoxyinosine + Ammonia (R02556, EC 3.5.4.4). Catalysed by adenosine deaminase: M4V62_17225, M4V62_18445.
  Deoxyadenosine <=> Adenine. Deoxyadenosine + Orthophosphate <=> Adenine + 2-Deoxy-D-ribose 1-phosphate (R02557, EC 2.4.2.1). Catalysed by purine-nucleoside phosphorylase: M4V62_17130.
  Methanesulfonic acid <=> Sulfite. Methanesulfonic acid + Reduced FMN + Oxygen <=> FMN + Sulfite + H2O + Formaldehyde (R10206, EC 1.14.14.34, 1.14.14.5). Catalysed by FMN reductase: ssuE (M4V62_06005), M4V62_19435, ssuE (M4V62_40805); alkanesulfonate monooxygenase: M4V62_03615, M4V62_33865, M4V62_40470, M4V62_40795.
  L-Methionine <=> Methanethiol. L-Methionine + H2O <=> Methanethiol + Ammonia + 2-Oxobutanoate (R00654, EC 4.4.1.11). Catalysed by methionine-gamma-lyase: M4V62_35850.
  Cob(I)yrinate a,c diamide <=> Adenosyl cobyrinate a,c diamide. Cob(I)yrinate a,c diamide + ATP <=> Adenosyl cobyrinate a,c diamide + Triphosphate (R05220, EC 2.5.1.17). Catalysed by cob(I)alamin adenosyltransferase: M4V62_14815; cob(I)alamin adenosyltransferase: cobO.
  1-(5'-Phosphoribosyl)-5-amino-4-imidazolecarboxamide <=> 5-Amino-4-imidazolecarboxyamide. 1-(5'-Phosphoribosyl)-5-amino-4-imidazolecarboxamide + Diphosphate <=> 5-Amino-4-imidazolecarboxyamide + 5-Phospho-alpha-D-ribose 1-diphosphate (R04378, EC 2.4.2.7). Catalysed by adenine phosphoribosyltransferase: M4V62_34530.
  Hypoxanthine <=> Adenine. Adenine + H2O <=> Hypoxanthine + Ammonia (R01244, EC 3.5.4.2). Catalysed by adenine deaminase: M4V62_42300; adenine deaminase: M4V62_28065.
  Hypoxanthine <=> Deoxyinosine. Deoxyinosine + Orthophosphate <=> Hypoxanthine + 2-Deoxy-D-ribose 1-phosphate (R02748, EC 2.4.2.1). Catalysed by purine-nucleoside phosphorylase: M4V62_17130.
  IMP <=> Hypoxanthine. IMP + Diphosphate <=> Hypoxanthine + 5-Phospho-alpha-D-ribose 1-diphosphate (R01132, EC 2.4.2.8). Catalysed by hypoxanthine phosphoribosyltransferase: hpt.
  IMP <=> GMP. IMP + Ammonia + NADP+ <=> GMP + NADPH + H+ (R01134, EC 1.7.1.7). Catalysed by GMP reductase: M4V62_34775.
  Dimethylallyl diphosphate <=> tRNA containing 6-isopentenyladenosine. Dimethylallyl diphosphate + tRNA adenine <=> Diphosphate + tRNA containing 6-isopentenyladenosine (R01122, EC 2.5.1.75). Catalysed by tRNA dimethylallyltransferase: miaA (M4V62_12480).
  3-Methyl-2-oxobutanoic acid <=> L-Valine. L-Valine + Pyruvate <=> 3-Methyl-2-oxobutanoic acid + L-Alanine (R01215, EC 2.6.1.66). Catalysed by alanine-synthesizing transaminase: M4V62_10020, M4V62_16820.
  3-Methyl-2-oxobutanoic acid <=> L-Valine. L-Valine + H2O + NAD+ <=> 3-Methyl-2-oxobutanoic acid + Ammonia + NADH + H+ (R01434, EC 1.4.1.23). Catalysed by valine dehydrogenase (NAD+): M4V62_22555, M4V62_41915.
  3-Methyl-2-oxobutanoic acid <=> [Dihydrolipoyllysine-residue (2-methylpropanoyl)transferase] S-(2-methylpropanoyl)dihydrolipoyllysine. 3-Methyl-2-oxobutanoic acid + Enzyme N6-(lipoyl)lysine <=> [Dihydrolipoyllysine-residue (2-methylpropanoyl)transferase] S-(2-methylpropanoyl)dihydrolipoyllysine + CO2 (R01701, EC 1.2.4.4). Catalysed by 2-oxoisovalerate dehydrogenase E1 component subunit alpha: pdhA; 2-oxoisovalerate dehydrogenase E1 component subunit beta: M4V62_21210, M4V62_21275.
  2-Oxobutanoate <=> Propanoyl-CoA. 2-Oxobutanoate + CoA <=> Propanoyl-CoA + Formate (R06987, EC 2.3.1.54). Catalysed by formate C-acetyltransferase: pflB.

This pathway is Metabolic pathways - Streptomyces durmitorensis.
KEGG pathway sdur01100
